# Cardiolipin Biosynthesis CL(18:2(9Z,12Z)/18:4(6Z,9Z,12Z,15Z)/16:0/18:4(6Z,9Z,12Z,15Z)) (SMP0217790)

Organism: Homo sapiens
Category: Metabolic

## Description
Cardiolipin (CL) is an important component of the inner mitochondrial membrane where it constitutes about 20% of the total lipid composition. It is essential for the optimal function of numerous enzymes that are involved in mitochondrial energy metabolism (Wikipedia). Cardiolipin biosynthesis occurs mainly in the mitochondria, but there also exists an alternative synthesis route for CDP-diacylglycerol that takes place in the endoplasmic reticulum. This second route may supplement this pathway. All membrane-localized enzymes are coloured dark green in the image. First, dihydroxyacetone phosphate (or glycerone phosphate) from glycolysis is used by the cytosolic enzyme glycerol-3-phosphate dehydrogenase [NAD(+)] to synthesize sn-glycerol 3-phosphate. Second, the mitochondrial outer membrane enzyme glycerol-3-phosphate acyltransferase esterifies an acyl-group to the sn-1 position of sn-glycerol 3-phosphate to form 1-acyl-sn-glycerol 3-phosphate (lysophosphatidic acid or LPA). Third, the enzyme 1-acyl-sn-glycerol-3-phosphate acyltransferase converts LPA into phosphatidic acid (PA or 1,2-diacyl-sn-glycerol 3-phosphate) by esterifying an acyl-group to the sn-2 position of the glycerol backbone. PA is then transferred to the inner mitochondrial membrane to continue cardiolipin synthesis. Fourth, magnesium-dependent phosphatidate cytidylyltransferase catalyzes the conversion of PA into CDP-diacylglycerol. Fifth, CDP-diacylglycerol--glycerol-3-phosphate 3-phosphatidyltransferase synthesizes phosphatidylglycerophosphate (PGP). Sixth, phosphatidylglycerophosphatase and protein-tyrosine phosphatase dephosphorylates PGP to form phosphatidylglycerol (PG). Last, cardiolipin synthase catalyzes the synthesis of cardiolipin by transferring a phosphatidyl group from a second CDP-diacylglycerol to PG. It requires a divalent metal cation cofactor.

## References
PMID 16678169, PMID 21173190, PMID 22409430, PMID 18238778, PMID 16460752, PMID 24549054, PMID 7772607, PMID 14702039, PMID 17974005